Peptidoglycan biosynthesis in Paracoccus aminophilus JCM 7686
Subsystem of KBase model GCF_000444995.1, a genome-scale metabolic model of Paracoccus aminophilus JCM 7686. It holds 7 reactions and 5 genes.
The model file names no subsystems; reactions are grouped by the subsystem or pathway that their identifiers have in BiGG, VMH, KEGG or MetaCyc, so a group may be only a fragment of its pathway.

1. Undecaprenyl-diphosphate phosphohydrolase (rxn03901_c0), EC 3.6.1.27
   H2O + Bactoprenyl diphosphate => Phosphate + 2 H+ + Undecaprenylphosphate  (cytosol)
   Genes: JCM7686_RS15270
   KEGG R05627

2. UDPMurAc(oyl-L-Ala-D-gamma-Glu-L-Lys-D-Ala-D-Ala):undecaprenyl-phosphate phospho-N-acetylmuramoyl-pentapeptide-transferase (rxn03903_c0), EC 2.7.8.13
   Undecaprenylphosphate + UDPMurAc(oyl-L-Ala-D-gamma-Glu-L-Lys-D-Ala-D-Ala) <=> UMP + MurAc(oyl-L-Ala-D-gamma-Glu-L-Lys-D-Ala-D-Ala)-diphospho- undecaprenol  (cytosol)
   Genes: JCM7686_RS12850
   KEGG R05629

3. UDP-N-acetylmuramoyl-L-alanyl-gamma-D-glutamyl-meso-2,6-diaminopimeloyl-D-alanyl-D-alanine:undecaprenyl-phosphate phospho-N-acetylmuramoyl-pentapeptide-transferase (rxn03904_c0), EC 2.7.8.13
   Undecaprenylphosphate + UDP-N-acetylmuramoyl-L-alanyl-D-glutamyl-6-carboxy-L-lysyl-D-alanyl- D-alanine <=> UMP + Undecaprenyl-diphospho-N-acetylmuramoyl-L-alanyl-D-glutamyl-meso-2-6-diaminopimeloyl-D-alanyl-D-alanine  (cytosol)
   Genes: JCM7686_RS12850
   KEGG R05630

4. UDP-N-acetyl-D-glucosamine:undecaprenyl-diphospho-N-acetylmuramoyl-L-alanyl-gamma-D-glutamyl-meso-2,6-diaminopimeloyl-D-alanyl-D-alanine 4-beta-N-acetylglucosaminlytransferase (rxn03408_c0), EC 2.4.1.227
   UDP-N-acetylglucosamine + Undecaprenyl-diphospho-N-acetylmuramoyl-L-alanyl-D-glutamyl-meso-2-6-diaminopimeloyl-D-alanyl-D-alanine <=> UDP + Undecaprenyl-diphospho-N-acetylmuramoyl--N-acetylglucosamine-L-ala-D-glu-meso-2-6-diaminopimeloyl-D-ala-D-ala  (cytosol)
   Genes: JCM7686_RS03200
   KEGG R05032

5. Undecaprenyl-diphospho-N-acetylmuramoyl-(N-acetylglucosamine)- (rxn03409_c0), EC 6.3.1.2
   ATP + NH3 + Undecaprenyl-diphospho-N-acetylmuramoyl--N-acetylglucosamine-L-ala-D-glu-meso-2-6-diaminopimeloyl-D-ala-D-ala => ADP + Phosphate + H+ + Undecaprenyl-diphospho-N-acetylmuramoyl-(N-acetylglucosamine)-L-alanyl-D-glutaminyl-meso-2,6-diaminopimeloyl-D-alanyl-D-alanine  (cytosol)
   Genes: JCM7686_RS21915 and JCM7686_RS03380

6. UDP-N-acetyl-D-glucosamine:N-acetyl-alpha-D-muramyl(oyl-L-Ala-gamma-D-Glu-L-Lys-D-Ala-D-Ala)-diphosphoundecaprenol 4-beta-N-acetylglucosaminlytransferase (rxn03933_c0), EC 2.4.1.227
   UDP-N-acetylglucosamine + MurAc(oyl-L-Ala-D-gamma-Glu-L-Lys-D-Ala-D-Ala)-diphospho- undecaprenol <=> UDP + Undecaprenyl-diphospho-N-acetylmuramoyl-(N-acetylglucosamine)-L-alanyl-gamma-D-glutamyl-L-lysyl-D-alanyl-D-alanine  (cytosol)
   Genes: JCM7686_RS03200
   KEGG R05662

7. Undecaprenyl-diphospho-N-acetylmuramoyl-(N-acetylglucosamine)-L-alanyl-gamma-D-glutamyl-L-lysyl-D-alanyl-D-alanine:ammonia ligase (ADP-forming) (rxn03407_c0), EC 6.3.5.-
   ATP + NH3 + Undecaprenyl-diphospho-N-acetylmuramoyl-(N-acetylglucosamine)-L-alanyl-gamma-D-glutamyl-L-lysyl-D-alanyl-D-alanine => ADP + Phosphate + H+ + Undecaprenyl-diphospho-N-acetylmuramoyl-(N-acetylglucosamine)-L-alanyl-D-isoglutaminyl-L-lysyl-D-alanyl-D-alanine  (cytosol)
   Genes: JCM7686_RS21915 and JCM7686_RS03380
   KEGG R05030

Genes: JCM7686_RS03200, JCM7686_RS12850, JCM7686_RS21915, JCM7686_RS03380, JCM7686_RS15270